One subsystem of Escherichia coli str. K-12 substr. MG1655 merged with RP_model_1_1 (brsynth/rptools), a genome-scale metabolic model of Escherichia coli K-12: 4 reactions and 4 genes.
The model file names no subsystems; reactions are grouped by the subsystem or pathway that their identifiers have in BiGG, VMH, KEGG or MetaCyc, so a group may be only a fragment of its pathway.

1. RE5F8F3B0, EC 5.3.1.14
   L-rhamnopyranose <=> L-rhamnulose  (cytoplasm)
   Genes: RHAA_ECOLI

2. RCE3FC8DC, EC 2.7.1.5
   L-rhamnulose + ATP => H(+) + L-rhamnulose 1-phosphate + ADP  (cytoplasm)
   Genes: RHAB_ECOLI

3. R1E20920E, EC 4.1.2.19
   L-rhamnulose 1-phosphate <=> (S)-lactaldehyde + dihydroxyacetone phosphate  (cytoplasm)
   Genes: RHAD_ECOLI

4. RFF94E201, EC 1.2.1.22
   H2O + (S)-lactaldehyde + NAD(+) => 2 H(+) + NADH + (S)-lactate  (cytoplasm)
   Genes: ALDA_ECOLI

Genes: RHAD_ECOLI, RHAB_ECOLI, RHAA_ECOLI, ALDA_ECOLI

Subsystem: seed:L-rhamnose utilization